Reactions with no subsystem in an organism or community that the file does not name
Subsystem of GCF_009874195.1 (pascalaldo/bigg_models_data), a genome-scale metabolic model of an organism or community that the file does not name. It holds 194 reactions and 8 genes.

1. AMP deaminase (AMPD2)
   AMP + H2O -> IMP + Ammonia  (cytosol)
   Genes: CLOINNGCF_009874195_11880

2. Anthranilate synthase (NH3) (ANSN)
   Chorismate + Ammonia -> Anthranilate + H2O + Pyruvate  (cytosol)
   Genes: CLOINNGCF_009874195_09940

3. Pyruvate acetaldehydetransferase (decarboxylating) (ACLSa_1)
   2 H+ + Pyruvate + Thiamine diphosphate -> 2-(alpha-Hydroxyethyl)thiamine diphosphate + CO2  (cytosol)
   Genes: CLOINNGCF_009874195_15820

4. 2-aceto-2-hydroxybutanoate synthase (ACHBS2)
   2-(alpha-Hydroxyethyl)thiamine diphosphate + 2-Oxobutanoate -> (S)-2-Aceto-2-hydroxybutanoate + H+ + Thiamine diphosphate  (cytosol)
   Genes: CLOINNGCF_009874195_15820

5. Biomass reaction (Growth)
   0.000223 10-Formyltetrahydrofolate + 0.513689 L-Alanine + 0.000223 S-Adenosyl-L-methionine + 0.295792 L-Arginine + 0.241055 L-Asparagine + 0.241055 L-Aspartate + 54.1248 ATP + 0.005205 Calcium + 0.005205 Chloride + 0.000576 Coenzyme A + 0.0001 Co2+ + 0.133508 CTP + 0.000709 Copper + 0.09158 L-Cysteine + 0.026166 DATP + 0.027017 DCTP + 0.027017 DGTP + 0.026166 DTTP + 0.000223 Flavin adenine dinucleotide oxidized + 0.006715 Fe2+ + 0.007808 Iron (Fe3+) + 0.26316 L-Glutamine + 0.26316 L-Glutamate + 0.612638 Glycine + 0.215096 GTP + 48.6015 H2O + 0.094738 L-Histidine + 0.290529 L-Isoleucine + 0.195193 Potassium + 0.450531 L-Leucine + 0.343161 L-Lysine + 0.153686 L-Methionine + 0.008675 Magnesium + 0.000223 5,10-Methylenetetrahydrofolate + 0.000691 Manganese + 0.0001 Menaquinol 8 + 0.001831 Nicotinamide adenine dinucleotide + 0.000447 Nicotinamide adenine dinucleotide phosphate + 0.185265 L-Phenylalanine + 0.221055 L-Proline + 0.000223 Pyridoxal 5'-phosphate + 0.000223 Riboflavin C17H20N4O6 + 0.215792 L-Serine + 0.004338 Sulfate + 0.000223 5,6,7,8-Tetrahydrofolate + 0.000223 Thiamine diphosphate + 0.253687 L-Threonine + 0.056843 L-Tryptophan + 0.137896 L-Tyrosine + 0.1 Undecaprenyl-diphospho-N-acetylmuramoyl-(N-acetylglucosamine)-L-ala-D-glu-meso-2,6-diaminopimeloyl-D-ala-D-ala + 0.144104 UTP + 0.423162 L-Valine + 0.000341 Zinc -> 53.95 ADP + 53.95 H+ + 53.9457 Phosphate + 0.773903 Diphosphate  (cytosol)

6. Acetolactate synthase (ACLSb_1)
   2-(alpha-Hydroxyethyl)thiamine diphosphate + Pyruvate -> (S)-2-Acetolactate + H+ + Thiamine diphosphate  (cytosol)
   Genes: CLOINNGCF_009874195_15820

7. CTP synthase (NH3) (CTPS1_2)
   ATP + Ammonia + UTP -> ADP + CTP + H+ + Phosphate  (cytosol)
   Genes: CLOINNGCF_009874195_04565

8. Aldose 1 epimerase (GALM)
   D-Galactose <-> Alpha D galactose  (cytosol)

9. Galactokinase (GALK2)
   Alpha D galactose + ATP -> ADP + Alpha-D-Galactose 1-phosphate + H+  (cytosol)
   Genes: CLOINNGCF_009874195_10410

10. Glutamine synthetase (GLNS_1)
   ATP + L-Glutamate + Ammonia -> ADP + L-Glutamine + Phosphate  (cytosol)
   Genes: CLOINNGCF_009874195_05510

11. Hydroxymethylbilane synthase (HMBS_1)
   H2O + 4 Porphobilinogen -> 4 H+ + Hydroxymethylbilane + 4 Ammonia  (cytosol)

12. NADH oxidase (NOX), EC 1.6.3.1, 1.6.3.3
   H+ + Nicotinamide adenine dinucleotide - reduced + O2 -> Hydrogen peroxide + Nicotinamide adenine dinucleotide  (cytosol)
   Genes: CLOINNGCF_009874195_16370 and CLOINNGCF_009874195_16375

13. EX_2ameph_e
   2-Aminoethylphosphonate <->  (extracellular space)

14. 2  Hydroxymethyl phenol exchange (EX_2hxmp_e)
   2 Hydroxymethyl phenol <->  (extracellular space)

15. 2 Phosphoglycolate exchange (EX_2pglyc_e)
   2-Phosphoglycolate <->  (extracellular space)

16. 4-Aminobutanoate exchange (EX_4abut_e)
   4-Aminobutanoate <->  (extracellular space)

17. Exchange of 4-ammoniobutanal (EX_4abutn_e)
   4-Aminobutanal <->  (extracellular space)

18. 4-Amino-5-hydroxymethyl-2-methylpyrimidin e exchange (EX_4ahmmp_e)
   4-Amino-5-hydroxymethyl-2-methylpyrimidine <->  (extracellular space)

19. 4-Hydroxy-benzyl alcohol exchange (EX_4hba_e)
   4-Hydroxy-benzyl alcohol <->  (extracellular space)

20. 5-Dehydro-D-gluconate exchange (EX_5dglcn_e)
   5-Dehydro-D-gluconate <->  (extracellular space)

21. EX_5drib_e
   5'-deoxyribose <->  (extracellular space)

22. EX_5mdru1p_e
   5-Methylthio-5-deoxy-D-ribulose 1-phosphate <->  (extracellular space)

23. L-alanine-L-glutamate exchange (EX_LalaLglu_e)
   L-alanine-L-glutamate <->  (extracellular space)

24. R  3 Hydroxy 4Z decenic acid exchange (EX_R3hdec4e_e)
   3 Hydroxy 4Z decenic acid <->  (extracellular space)

25. R  3 Hydroxydodecanoic acid exchange (EX_R_3hdda_e)
   3 Hydroxydodecanoic acid <->  (extracellular space)

26. Acetaldehyde exchange (EX_acald_e)
   Acetaldehyde <->  (extracellular space)

27. N-Acetyl-D-glucosamine exchange (EX_acgam_e)
   N-Acetyl-D-glucosamine <->  (extracellular space)

28. N-Acetyl-D-mannosamine exchange (EX_acmana_e)
   N-Acetyl-D-mannosamine <->  (extracellular space)

29. N-Acetylneuraminate exchange (EX_acnam_e)
   N-Acetylneuraminate <->  (extracellular space)

30. EX actn R LPAREN e RPAREN (EX_actn__R_e)
   R Acetoin <->  (extracellular space)

31. Adenine exchange (EX_ade_e)
   Adenine <->  (extracellular space)

32. Ala L asp L exchange (EX_ala_L_asp__L_e)
   Ala L asp L <->  (extracellular space)

33. Ala L glu L exchange (EX_ala_L_glu__L_e)
   Ala L glu L <->  (extracellular space)

34. EX_ala_L_thr__L_e
   Ala-L-Thr-L <->  (extracellular space)

35. D-Alanine exchange (EX_ala__D_e)
   D-Alanine <->  (extracellular space)

36. L-Alanine exchange (EX_ala__L_e)
   L-Alanine <->  (extracellular space)

37. Ala-gln exchange (EX_ala_gln_e)
   Ala-Gln <->  (extracellular space)

38. Ala-His exchange (EX_ala_his_e)
   Ala-His <->  (extracellular space)

39. Ala-leu exchange (EX_ala_leu_e)
   Ala-Leu <->  (extracellular space)

40. D-Alanyl-D-alanine exchange (EX_alaala_e)
   D-Alanyl-D-alanine <->  (extracellular space)

41. L-alanylglycine exchange (EX_alagly_e)
   L-alanylglycine <->  (extracellular space)

42. N-Acetyl-D-glucosamine(anhydrous)N-Acetylmuramic acid exchange (EX_anhgm_e)
   N-Acetyl-D-glucosamine(anhydrous)N-Acetylmuramic acid <->  (extracellular space)

43. L-Arabinose exchange (EX_arab__L_e)
   L-Arabinose <->  (extracellular space)

44. Arbutin exchange (EX_arbt_e)
   Arbutin <->  (extracellular space)

45. L-Arginine exchange (EX_arg__L_e)
   L-Arginine <->  (extracellular space)

46. L-Ascorbate exchange (EX_ascb__L_e)
   L-Ascorbate <->  (extracellular space)

47. L-Asparagine exchange (EX_asn__L_e)
   L-Asparagine <->  (extracellular space)

48. D-Aspartate exchange (EX_asp__D_e)
   D-Aspartate <->  (extracellular space)

49. L-Aspartate exchange (EX_asp__L_e)
   L-Aspartate <->  (extracellular space)

50. Beta alanyl L alanine exchange (EX_balaala_e)
   Beta alanylL alanine <->  (extracellular space)

51. Beta alanyl beta alanine exchange (EX_balabala_e)
   Beta alanyl beta alanine <->  (extracellular space)

52. Beta alanyl L glycine exchange (EX_balagly_e)
   Beta alanylL glycine <->  (extracellular space)

53. Beta alanyl L leucine exchange (EX_balaleu_e)
   Beta alanylL leucine <->  (extracellular space)

54. Beta Alaninamide exchange (EX_balamd_e)
   Beta Alaninamide <->  (extracellular space)

55. Biotin exchange (EX_btn_e)
   Biotin <->  (extracellular space)

56. Benzoate exchange (EX_bz_e)
   Benzoate <->  (extracellular space)

57. Calcium exchange (EX_ca2_e), EC 3.6.3.8
   Calcium <->  (extracellular space)

58. Exchange reaction for carnosine (EX_carn_e)
   L-Carnosine <->  (extracellular space)

59. Cellobiose exchange (EX_cellb_e)
   Cellobiose <->  (extracellular space)

60. Cys-Gly exchange (EX_cgly_e)
   Cys Gly <->  (extracellular space)

61. Choline exchange (EX_chol_e)
   Choline <->  (extracellular space)

62. EX chols LPAREN e RPAREN (EX_chols_e)
   Choline sulfate <->  (extracellular space)

63. Citrate exchange (EX_cit_e)
   Citrate <->  (extracellular space)

64. Chloride exchange (EX_cl_e)
   Chloride <->  (extracellular space)

65. CO2 exchange (EX_co2_e)
   CO2 <->  (extracellular space)

66. EX co LPAREN e RPAREN (EX_co_e)
   Carbon monoxide <->  (extracellular space)

67. Co2+ exchange (EX_cobalt2_e)
   Co2+ <->  (extracellular space)

68. Cu2+ exchange (EX_cu2_e)
   Copper <->  (extracellular space)

69. L-Cysteine exchange (EX_cys__L_e)
   L-Cysteine <->  (extracellular space)

70. EX_d23hb_e
   2,3-dihydroxybenzoate <->  (extracellular space)

71. EX_dachi_e
   Diacetylchitobiose <->  (extracellular space)

72. Deoxycytidine exchange (EX_dcyt_e)
   Deoxycytidine <->  (extracellular space)

73. Deoxy D Ribose exchange (EX_drib_e)
   Deoxyribose <->  (extracellular space)

74. Enterochelin exchange (EX_enter_e)
   Enterochelin <->  (extracellular space)

75. Ethanesulfonate exchange (EX_eths_e)
   Ethanesulfonate <->  (extracellular space)

76. Exchange of Flavin adenine dinucleotide oxidized (EX_fad_e)
   Flavin adenine dinucleotide oxidized <->  (extracellular space)

77. Fe2+ exchange (EX_fe2_e)
   Fe2+ <->  (extracellular space)

78. Fe3+ exchange (EX_fe3_e)
   Iron (Fe3+) <->  (extracellular space)

79. Ferrypyoverdine  P putida KT2440 specific  exchange (EX_fe3pyovd_kt_e)
   Ferrypyoverdine P putida KT2440 specific <->  (extracellular space)

80. Fe-enterobactin exchange (EX_feenter_e)
   Fe-enterobactin <->  (extracellular space)

81. FMN exchange (EX_fmn_e)
   FMN C17H19N4O9P <->  (extracellular space)

82. EX fol LPAREN e RPAREN (EX_fol_e)
   Folate <->  (extracellular space)

83. D-Fructose exchange (EX_fru_e)
   D-Fructose <->  (extracellular space)

84. EX_fuc_e
   L-fuculose <->  (extracellular space)

85. Beta D-Galactose exchange (EX_gal_bD_e)
   Beta D-Galactose <->  (extracellular space)

86. D-Galactose exchange (EX_gal_e)
   D-Galactose <->  (extracellular space)

87. D Galactosamine exchange (EX_galam_e)
   D Galactosamine C6H13NO5 <->  (extracellular space)

88. Galactitol exchange (EX_galt_e)
   Galactitol <->  (extracellular space)

89. D-Glucosamine exchange (EX_gam_e)
   D-Glucosamine <->  (extracellular space)

90. D-Glucose exchange (EX_glc__D_e)
   D-Glucose <->  (extracellular space)

91. EX_glc__aD_e
   Alpha D-glucose <->  (extracellular space)

92. L-Glutamine exchange (EX_gln__L_e)
   L-Glutamine <->  (extracellular space)

93. L-Glutamate exchange (EX_glu__L_e)
   L-Glutamate <->  (extracellular space)

94. Gly asn L exchange (EX_gly_asn__L_e)
   Gly asn L <->  (extracellular space)

95. Gly asp L exchange (EX_gly_asp__L_e)
   Gly asp L <->  (extracellular space)

96. Gly-cys exchange (EX_gly_cys_e)
   Gly-Cys <->  (extracellular space)

97. Glycine exchange (EX_gly_e)
   Glycine <->  (extracellular space)

98. EX_gly_gln_e
   Gly-Gln <->  (extracellular space)

99. Gly glu L exchange (EX_gly_glu__L_e)
   Gly glu L <->  (extracellular space)

100. EX_gly_leu_e
   Gly-Leu <->  (extracellular space)

101. Gly-met exchange (EX_gly_met_e)
   Gly-Met <->  (extracellular space)

102. Gly-Phe exchange (EX_gly_phe_e)
   Gly-Phe <->  (extracellular space)

103. Gly pro L exchange (EX_gly_pro__L_e)
   Gly pro L C7H12N2O3 <->  (extracellular space)

104. Gly-tyr exchange (EX_gly_tyr_e)
   Gly-Tyr <->  (extracellular space)

105. Glycine betaine exchange (EX_glyb_e)
   Glycine betaine <->  (extracellular space)

106. Glycerol 3-phosphate exchange (EX_glyc3p_e)
   Glycerol 3-phosphate <->  (extracellular space)

107. EX_glyglygln_e
   Glycine-glycine-glutamine tripeptide <->  (extracellular space)

108. Reduced glutathione exchange (EX_gthrd_e)
   Reduced glutathione <->  (extracellular space)

109. Guanine exchange (EX_gua_e)
   Guanine <->  (extracellular space)

110. H2 exchange (EX_h2_e)
   Hydrogen <->  (extracellular space)

111. H2O exchange (EX_h2o_e)
   H2O <->  (extracellular space)

112. Hydrogen sulfide exchange (EX_h2s_e)
   Hydrogen sulfide <->  (extracellular space)

113. H+ exchange (EX_h_e)
   H+ <->  (extracellular space)

114. EX_ham_e
   Hydroxylamine <->  (extracellular space)

115. L-Histidine exchange (EX_his__L_e)
   L-Histidine <->  (extracellular space)

116. Hydroquinone exchange (EX_hqn_e)
   Hydroquinone <->  (extracellular space)

117. Hypoxanthine exchange (EX_hxan_e)
   Hypoxanthine <->  (extracellular space)

118. L-Isoleucine exchange (EX_ile__L_e)
   L-Isoleucine <->  (extracellular space)

119. Myo-Inositol exchange (EX_inost_e)
   Myo-Inositol <->  (extracellular space)

120. EX_istfrnA_e
   Iron bound extracellular staphyloferrin A <->  (extracellular space)

121. EX_istfrnB_e
   Iron bound extracellular staphyloferrin B <->  (extracellular space)

122. K+ exchange (EX_k_e)
   Potassium <->  (extracellular space)

123. L-Lactate exchange (EX_lac__L_e)
   L-Lactate <->  (extracellular space)

124. Lactose exchange (EX_lcts_e)
   Lactose <->  (extracellular space)

125. L-Leucine exchange (EX_leu__L_e)
   L-Leucine <->  (extracellular space)

126. L-Lysine exchange (EX_lys__L_e)
   L-Lysine <->  (extracellular space)

127. EX_lysglugly_e
   Lysine-glutamine-glycine tripeptide <->  (extracellular space)

128. Alpha Methyl D glucoside exchange (EX_madg_e)
   Alpha Methyl D glucoside <->  (extracellular space)

129. L-Malate exchange (EX_mal__L_e)
   L-Malate <->  (extracellular space)

130. Maltose exchange (EX_malt_e)
   Maltose <->  (extracellular space)

131. EX malthp LPAREN e RPAREN (EX_malthp_e)
   Maltoheptaose <->  (extracellular space)

132. Maltohexaose exchange (EX_malthx_e)
   Maltohexaose <->  (extracellular space)

133. Maltotriose exchange (EX_malttr_e)
   Maltotriose <->  (extracellular space)

134. D-Mannose exchange (EX_man_e)
   D-Mannose <->  (extracellular space)

135. 2(alpha-D-Mannosyl)-D-glycerate exchange (EX_manglyc_e)
   2(alpha-D-Mannosyl)-D-glycerate <->  (extracellular space)

136. Beta Methylglucoside exchange (EX_mbdg_e)
   Beta Methylglucoside <->  (extracellular space)

137. Methanol exchange (EX_meoh_e)
   Methanol <->  (extracellular space)

138. Met L ala L exchange (EX_met_L_ala__L_e)
   Met L ala L C8H16N2O3S <->  (extracellular space)

139. D-Methionine exchange (EX_met__D_e)
   D-Methionine <->  (extracellular space)

140. L-Methionine exchange (EX_met__L_e)
   L-Methionine <->  (extracellular space)

141. L Methionine S oxide exchange (EX_metox_e)
   L Methionine S oxide <->  (extracellular space)

142. L-methionine-R-sulfoxide exchange (EX_metsox_R__L_e)
   L-methionine-R-sulfoxide <->  (extracellular space)

143. L-Methionine S-oxide exchange (EX_metsox_S__L_e)
   L-Methionine Sulfoxide <->  (extracellular space)

144. Mg exchange (EX_mg2_e)
   Magnesium <->  (extracellular space)

145. Mn2+ exchange (EX_mn2_e)
   Manganese <->  (extracellular space)

146. D-Mannitol exchange (EX_mnl_e)
   D-Mannitol <->  (extracellular space)

147. Methanesulfonate exchange (EX_mso3_e)
   Methanesulfonate <->  (extracellular space)

148. (2R,4S)-2-methyl-2,3,3,4-tetrahydroxytetrahydrofuran exchange (EX_mththf_e)
   (2R,4S)-2-methyl-2,3,3,4-tetrahydroxytetrahydrofuran <->  (extracellular space)

149. Ammonia exchange (EX_nh4_e)
   Ammonium <->  (extracellular space)

150. Nitrate exchange (EX_no3_e)
   Nitrate <->  (extracellular space)

151. O2 exchange (EX_o2_e)
   O2 <->  (extracellular space)

152. Octadecenoate (n-C18:1) exchange (EX_ocdcea_e)
   Octadecenoate (n-C18:1) <->  (extracellular space)

153. L-Phenylalanine exchange (EX_phe__L_e)
   L-Phenylalanine <->  (extracellular space)

154. Protoheme exchange (EX_pheme_e)
   Protoheme <->  (extracellular space)

155. Phosphate exchange (EX_pi_e)
   Phosphate <->  (extracellular space)

156. Propanoyl phosphate exchange (EX_ppap_e)
   Propanoyl phosphate <->  (extracellular space)

157. EX_ppat_e
   Phosphonate <->  (extracellular space)

158. L-Proline exchange (EX_pro__L_e)
   L-Proline <->  (extracellular space)

159. L-Prolinylglycine exchange (EX_progly_e)
   L-Prolinylglycine <->  (extracellular space)

160. EX_prohisglu_e
   Proline-histidine-glutamine tripeptide <->  (extracellular space)

161. Putrescine exchange (EX_ptrc_e)
   Putrescine <->  (extracellular space)

162. Pyoverdine  P putida specific  exchange (EX_pyovd_kt_e)
   Pyoverdine P putida specific <->  (extracellular space)

163. Raffinose exchange (EX_raffin_e)
   Raffinose <->  (extracellular space)

164. D-Ribose exchange (EX_rib__D_e)
   D-Ribose <->  (extracellular space)

165. Riboflavin exchange (EX_ribflv_e)
   Riboflavin C17H20N4O6 <->  (extracellular space)

166. EX s LPAREN e RPAREN (EX_s_e)
   Sulfur <->  (extracellular space)

167. Salmochelin-S2 Exchange (EX_salchs2_e)
   Salmochelin-S2 <->  (extracellular space)

168. Salmochelin-S2-Fe-III Exchange (EX_salchs2fe_e)
   Salmochelin-S2-Fe-III <->  (extracellular space)

169. Salicin exchange (EX_salcn_e)
   Salicin <->  (extracellular space)

170. D-Sorbitol exchange (EX_sbt__D_e)
   D-Sorbitol <->  (extracellular space)

171. Selenate exchange (EX_sel_e)
   Selenate <->  (extracellular space)

172. D-Serine exchange (EX_ser__D_e)
   D-Serine <->  (extracellular space)

173. L-Serine exchange (EX_ser__L_e)
   L-Serine <->  (extracellular space)

174. EX_serglugly_e
   Serine-glutamine-glycine tripeptide <->  (extracellular space)

175. Selenite exchange (EX_slnt_e)
   Selenite <->  (extracellular space)

176. Sulfate exchange (EX_so4_e)
   Sulfate <->  (extracellular space)

177. Spermidine exchange (EX_spmd_e)
   Spermidine <->  (extracellular space)

178. EX_stfrnA_e
   Staphyloferrin A <->  (extracellular space)

179. EX_stfrnB_e
   Staphyloferrin B <->  (extracellular space)

180. Sucrose exchange (EX_sucr_e)
   Sucrose <->  (extracellular space)

181. Sulfoacetate exchange (EX_sula_e)
   Sulfoacetate <->  (extracellular space)

182. EX_tgt_e
   Tagatose <->  (extracellular space)

183. Thiamin exchange (EX_thm_e)
   Thiamin <->  (extracellular space)

184. L-Threonine exchange (EX_thr__L_e)
   L-Threonine <->  (extracellular space)

185. Thymine exchange (EX_thym_e)
   Thymine <->  (extracellular space)

186. Trehalose exchange (EX_tre_e)
   Trehalose <->  (extracellular space)

187. L-Tryptophan exchange (EX_trp__L_e)
   L-Tryptophan <->  (extracellular space)

188. L-Tyrosine exchange (EX_tyr__L_e)
   L-Tyrosine <->  (extracellular space)

189. Uracil exchange (EX_ura_e)
   Uracil <->  (extracellular space)

190. Urea exchange (EX_urea_e)
   Urea <->  (extracellular space)

191. L-Valine exchange (EX_val__L_e)
   L-Valine <->  (extracellular space)

192. Xanthine exchange (EX_xan_e)
   Xanthine <->  (extracellular space)

193. D-Xylose exchange (EX_xyl__D_e)
   D-Xylose <->  (extracellular space)

194. Zinc exchange (EX_zn2_e)
   Zinc <->  (extracellular space)

Genes: CLOINNGCF_009874195_15820, CLOINNGCF_009874195_11880, CLOINNGCF_009874195_09940, CLOINNGCF_009874195_04565, CLOINNGCF_009874195_10410, CLOINNGCF_009874195_05510, CLOINNGCF_009874195_16370, CLOINNGCF_009874195_16375